AraGEM2010_day_night_copy (LucianaMartins26/DielModels): Reactions with no subsystem (part 7 of 17)
Organism: Arabidopsis thaliana
2916 reactions and 1378 genes.

941. DWF1 (DIMINUTO 1); catalytic
   24-Methylenecholesterol Day + H+_c Day + NADPH Day => Campesterol Day + NADP+ Day  (cytosol Day)
   Genes: DWF1 [AT3G19820]

942. DWF4 (DWARF 4)
   Campesterol Day + NADPH Day + Oxygen_c Day => 22alpha-Hydroxy-campesterol Day + H2O_c Day + NADP+ Day  (cytosol Day)
   Genes: DWF4 [AT3G50660]

943. DWF1 (DIMINUTO 1); catalytic
   H+_c Day + NADPH Day + Zymosterol Day => 5alpha-Cholest-8-en-3beta-ol Day + NADP+ Day  (cytosol Day)
   Genes: DWF1 [AT3G19820]

944. DWF1 (DIMINUTO 1); catalytic
   14-Demethyllanosterol Day + H+_c Day + NADPH Day => 4,4-Dimethyl-5alpha-cholesta-8-en-3beta-ol Day + NADP+ Day  (cytosol Day)
   Genes: DWF1 [AT3G19820]

945. DWF1 (DIMINUTO 1); catalytic
   7-Dehydrodesmosterol Day + H+_c Day + NADPH Day => Cholesta-5,7-dien-3beta-ol Day + NADP+ Day  (cytosol Day)
   Genes: DWF1 [AT3G19820]

946. SMO2-2 (sterol 4-alpha-methyl-oxidase 2); C-4 methylsterol oxidase
   14-Demethyllanosterol Day + 3 H+_c Day + 3 NADPH Day + 3 Oxygen_c Day => 4alpha-Methylzymosterol-4-carboxylate Day + 4 H2O_c Day + 3 NADP+ Day  (cytosol Day)
   Genes: SMO2-1 [AT1G07420]

947. CYP78A8 (cytochrome P450, family 78, subfamily A, polypeptide 8); oxygen binding
   Anthracene Day + 2 H+_c Day + Oxygen_c Day + 2 e- Day => Anthracene-9,10-dihydrodiol Day  (cytosol Day)
   Genes: CYP78A8 [AT1G01190] or CYP86A4 [AT1G01600] or CYP77B1 [AT1G11600] or CYP71A18 [AT1G11610] or CYP71B28 [AT1G13090] or CYP71B29 [AT1G13100] or CYP78A5 [AT1G13710] or CYP71A12 [AT2G30750] or CYP71A13 [AT2G30770] or CYP71B16 [AT3G26150] or CYP71B17 [AT3G26160] or CYP71B19 [AT3G26170] or CYP71B21 [AT3G26190] or CYP71B22 [AT3G26200] or CYP71B23 [AT3G26210] or CYP71B3 [AT3G26220] or CYP71B24 [AT3G26230] or CYP71B25 [AT3G26270] or CYP71B4 [AT3G26280] or CYP71B26 [AT3G26290] or CYP71B34 [AT3G26300] or CYP71B35 [AT3G26310] or CYP71B36 [AT3G26320] or PAD3 [AT3G26830] or CYP71B38 [AT3G44250] or BT2 [AT3G48360] or CYP76G1 [AT3G52970] or CYP71B5 [AT3G53280] or CYP71B30P [AT3G53290] or CYP71B31 [AT3G53300] or CYP94D2 [AT3G56630] or CYP71A19 [AT4G13290] or CYP71A20 [AT4G13310] or CYP705A2 [AT4G15350] or CYP705A3 [AT4G15360] or CYP82C4 [AT4G31940] or ROT3 [AT4G36380] or CYP81H1 [AT4G37310] or CYP81D5 [AT4G37320] or CYP81D4 [AT4G37330] or CYP81D3 [AT4G37340] or CYP81D2 [AT4G37360] or CYP81D8 [AT4G37370] or CYP81F3 [AT4G37400] or CYP81F4 [AT4G37410] or CYP91A2 [AT4G37430] or CYP77A9 [AT5G04630] or CYP77A4 [AT5G04660] or CYP78A7 [AT5G09970] or CYP86B1 [AT5G23190] or CYP71A15 [AT5G24950] or CYP71A14 [AT5G24960] or CYP71B11 [AT5G25120] or CYP71B12 [AT5G25130] or CYP71B13 [AT5G25140] or CYP71B14 [AT5G25180] or CYP81D1 [AT5G36220] or CYP71A16 [AT5G42590] or CYP96A4 [AT5G52320] or CYP81F2 [AT5G57220] or CYP71B10 [AT5G57260] or CYP86A1 [AT5G58860]

948. ketose-bisphosphate aldolase class-II family protein
   Anthracene-9,10-dihydrodiol Day => 9,10-Dihydroxyanthracene Day + 2 H+_c Day  (cytosol Day)
   Genes: AT1G18270 or AT3G03330

949. 3-oxoacyl-(acyl-carrier protein) reductase, chloroplast / 3-ketoacyl-acyl carrier protein reductase
   3-Oxostearoyl-CoA Day + H+_c Day + NADPH Day => 3-Hydroxyoctadecanoyl-CoA Day + NADP+ Day  (cytosol Day)
   Genes: AT1G24360 or AT1G63380 or AT3G03980 or AT3G04000 or AT4G13180

950. PAS2 (PASTICCINO 2)
   3-Hydroxyoctadecanoyl-CoA Day => H2O_c Day + (2E)-Octadecenoyl-CoA Day  (cytosol Day)
   Genes: PAS2 [AT5G10480]

951. ATTSC13/CER10/ECR/TSC13 (ENOYL-COA REDUCTASE); 3-oxo-5-alpha-steroid 4-dehydrogenase/ fatty acid elongase/ trans-2-enoyl-CoA reductase (NADPH)
   H+_c Day + NADPH Day + (2E)-Octadecenoyl-CoA Day => NADP+ Day + Stearoyl-CoA Day  (cytosol Day)
   Genes: CER10 [AT3G55360]

952. 3-oxoacyl-(acyl-carrier protein) reductase, chloroplast / 3-ketoacyl-acyl carrier protein reductase
   3-Oxostearoyl-[acp] Day + H+_c Day + NADPH Day => 3-Hydroxyoctadecanoyl-[acp] Day + NADP+ Day  (cytosol Day)
   Genes: AT1G24360 or AT1G63380 or AT3G03980 or AT3G04000 or AT4G13180

953. beta-hydroxyacyl-ACP dehydratase, putative
   3-Hydroxyoctadecanoyl-[acp] Day => H2O_c Day + (2E)-Octadecenoyl-[acp] Day  (cytosol Day)
   Genes: AT2G22230 or AT5G10160 or PAS2 [AT5G10480]

954. SQP2 (Squalene monooxygenase 2); oxidoreductase
   3,5-Dibromo-4-hydroxybenzonitrile Day + 2 H+_c Day + 2 NADPH Day + Oxygen_c Day => 2,6-Dibromohydroquinone Day + H2O_c Day + Hydrogen cyanide Day + 2 NADP+ Day  (cytosol Day)
   Genes: SQP2 [AT5G24140]

955. DFR (DIHYDROFLAVONOL 4-REDUCTASE); dihydrokaempferol 4-reductase
   Garbanzol Day + H+_c Day + NADPH Day => 5-Deoxyleucopelargonidin Day + NADP+ Day  (cytosol Day)
   Genes: DFR [AT5G42800]

956. alcohol dehydrogenase, putative
   3alpha,7alpha,26-Trihydroxy-5beta-cholestane Day + NAD+ Day => 3alpha,7alpha-Dihydroxy-5beta-cholestan-26-al Day + NADH Day  (cytosol Day)
   Genes: AT1G22430 or AT1G22440 or AT5G42250 or HOT5 [AT5G43940]

957. short-chain dehydrogenase/reductase (SDR) family protein
   NAD+ Day + Tetrahydrocorticosterone Day => 3alpha,21-Dihydroxy-5beta-pregnane-11,20-dione Day + H+_c Day + NADH Day  (cytosol Day)
   Genes: HSD2 [AT3G47350]

958. isoflavone reductase, putative
   NAD+ Day + cis-2,3-Dihydrodiol 1,1,1-Trichloro-2,2-bis(4'-chlorophenyl)ethane Day => 2,3-Dihydroxy 1,1,1-Trichloro-2,2-bis(4'-chlorophenyl)ethane Day + H+_c Day + NADH Day  (cytosol Day)
   Genes: AT1G74470 or AT1G75280 or CER10 [AT3G55360] or PRR2 [AT4G13660]

959. alcohol dehydrogenase, putative
   1-Hydroxymethylnaphthalene Day + NAD+ Day => 1-Naphthaldehyde Day + H+_c Day + NADH Day  (cytosol Day)
   Genes: AT1G22430 or AT1G22440 or AT5G42250 or HOT5 [AT5G43940]

960. alcohol dehydrogenase, putative
   NAD+ Day + (2-Naphthyl)methanol Day => 2-Naphthaldehyde Day + H+_c Day + NADH Day  (cytosol Day)
   Genes: AT1G22430 or AT1G22440 or AT5G42250 or HOT5 [AT5G43940]

961. alcohol dehydrogenase, putative
   NAD+ Day + S-(Hydroxymethyl)glutathione Day => H+_c Day + NADH Day + S-Formylglutathione Day  (cytosol Day)
   Genes: AT1G22430 or AT1G22440 or AT5G42250 or HOT5 [AT5G43940]

962. Prephenate:NAD+ oxidoreductase(decarboxylating)
   NAD+ Day + Prephenate Day => 3-(4-Hydroxyphenyl)pyruvate Day + CO2_c Day + H+_c Day + NADH Day  (cytosol Day)

963. 2,3-biphosphoglycerate-independent phosphoglycerate mutase family protein / phosphoglyceromutase family protein
   3-(4-Hydroxyphenyl)pyruvate Day => 4-Hydroxyphenylacetaldehyde Day + CO2_c Day  (cytosol Day)

964. isoflavone reductase, putative
   4-Fluorocyclohexadiene-cis,cis-1,2-diol Day + NAD+ Day => 4-Fluorocatechol Day + H+_c Day + NADH Day  (cytosol Day)
   Genes: AT1G75280 or PRR2 [AT4G13660]

965. alcohol dehydrogenase, putative
   2-Phenyl-1,3-propanediol monocarbamate Day + NAD+ Day => 3-Carbamoyl-2-phenylpropionaldehyde Day + H+_c Day + NADH Day  (cytosol Day)
   Genes: AT1G22430 or AT1G22440 or AT1G32780 or AT1G64710 or ADH1 [AT1G77120] or AT5G42250 or HOT5 [AT5G43940]

966. alcohol dehydrogenase, putative
   4-Hydroxy-5-phenyltetrahydro-1,3-oxazin-2-one Day + NAD+ Day => 5-Phenyl-1,3-oxazinane-2,4-dione Day + H+_c Day + NADH Day  (cytosol Day)
   Genes: AT1G22430 or AT1G22440 or AT1G32780 or AT1G64710 or ADH1 [AT1G77120] or AT5G42250 or HOT5 [AT5G43940]

967. short-chain dehydrogenase/reductase family protein
   NADPH Day + O-Alkylglycerone phosphate Day => 1-Alkyl-sn-glycero-3-phosphate Day + NADP+ Day  (cytosol Day)
   Genes: AT5G10050

968. phospholipid/glycerol acyltransferase family protein
   1-Alkyl-sn-glycero-3-phosphate Day + Acyl-CoA Day => 2-Acyl-1-alkyl-sn-glycero-3-phosphate Day + CoA_c Day  (cytosol Day)
   Genes: ATS2 [AT4G30580]

969. isoflavone reductase, putative
   5-(3'-Carboxy-3'-oxopropenyl)-4,6-dihydroxypicolinate Day + NADPH Day => 5-(3'-Carboxy-3'-oxopropyl)-4,6-dihydroxypicolinate Day + NADP+ Day  (cytosol Day)
   Genes: AT1G74470 or AT1G75280 or CER10 [AT3G55360] or PRR2 [AT4G13660]

970. cytochrome P450 ent-kaurene oxidase (GA3)
   Kaur-16-en-18-al Day + NADPH Day + Oxygen_c Day => H2O_c Day + Kaur-16-en-18-oic acid Day + NADP+ Day  (cytosol Day)
   Genes: GA3 [AT5G25900]

971. 4-Hydroxycinnamyl aldehyde:NADP+ oxidoreductase (CoA-cinnamoylating)
   NADPH Day + p-Coumaroyl-CoA Day => 4-Hydroxycinnamyl aldehyde Day + CoA_c Day + NADP+ Day  (cytosol Day)
   Genes: CCR1 [AT1G15950] or CCR2 [AT1G80820]

972. DET2 (DE-ETIOLATED 2)
   Campest-4-en-3-one Day + NADPH Day => 5alpha-Campestan-3-one Day + NADP+ Day  (cytosol Day)
   Genes: DET2 [AT2G38050]

973. DWF4 (DWARF 4)
   5alpha-Campestan-3-one Day + NADPH Day + Oxygen_c Day => 22alpha-Hydroxy-5alpha-campestan-3-one Day + H2O_c Day + NADP+ Day  (cytosol Day)
   Genes: DWF4 [AT3G50660]

974. DWF4 (DWARF 4)
   6-Oxocampestanol Day + NADPH Day + Oxygen_c Day => Cathasterone Day + H2O_c Day + NADP+ Day  (cytosol Day)
   Genes: DWF4 [AT3G50660]

975. CPD (CABBAGE 3); oxygen binding
   Cathasterone Day + Oxygen_c Day + Reduced acceptor Day => Acceptor Day + H2O_c Day + Teasterone Day  (cytosol Day)
   Genes: CPD [AT5G05690]

976. CYP90D1 (CYTOCHROME P450, FAMILY 90, SUBFAMILY D, POLYPEPTIDE 1); oxidoreductase, acting on paired donors, with incorporation or reduction of molecular oxygen, NADH or NADPH as one donor, and incorporation of one atom of oxygen / oxygen binding
   Teasterone Day <=> 3-Dehydroteasterone Day  (cytosol Day)
   Genes: CYP90D1 [AT3G13730]

977. DET2 (DE-ETIOLATED 2)
   22alpha-Hydroxy-campest-4-en-3-one Day + NADPH Day => 22alpha-Hydroxy-5alpha-campestan-3-one Day + NADP+ Day  (cytosol Day)
   Genes: DET2 [AT2G38050]

978. DWF4 (DWARF 4)
   Campest-4-en-3-one Day + NADPH Day + Oxygen_c Day => 22alpha-Hydroxy-campest-4-en-3-one Day + H2O_c Day + NADP+ Day  (cytosol Day)
   Genes: DWF4 [AT3G50660]

979. DWF4 (DWARF 4)
   Campestanol Day + NADPH Day + Oxygen_c Day => 6-Deoxocathasterone Day + H2O_c Day + NADP+ Day  (cytosol Day)
   Genes: DWF4 [AT3G50660]

980. CPD (CABBAGE 3); oxygen binding
   6-Deoxocathasterone Day + Oxygen_c Day => 6-Deoxoteasterone Day + H2O_c Day  (cytosol Day)
   Genes: CPD [AT5G05690]

981. CYP90D1 (CYTOCHROME P450, FAMILY 90, SUBFAMILY D, POLYPEPTIDE 1); oxidoreductase, acting on paired donors, with incorporation or reduction of molecular oxygen, NADH or NADPH as one donor, and incorporation of one atom of oxygen / oxygen binding
   6-Deoxoteasterone Day <=> 3-Dehydro-6-deoxoteasterone Day  (cytosol Day)
   Genes: CYP90D1 [AT3G13730]

982. BR6OX2/CYP85A2 (BRASSINOSTEROID-6-OXIDASE 2); monooxygenase/ oxygen binding
   3-Dehydro-6-deoxoteasterone Day + Oxygen_c Day => 3-Dehydroteasterone Day + H2O_c Day  (cytosol Day)
   Genes: BR6OX2 [AT3G30180] or BR6OX1 [AT5G38970]

983. BR6OX2/CYP85A2 (BRASSINOSTEROID-6-OXIDASE 2); monooxygenase/ oxygen binding
   6-Deoxoteasterone Day + Oxygen_c Day => H2O_c Day + Teasterone Day  (cytosol Day)
   Genes: BR6OX2 [AT3G30180] or BR6OX1 [AT5G38970]

984. O-methyltransferase 1
   Quercetin Day + S-Adenosyl-L-methionine Day => 3',4',5,7-Tetrahydroxy-3-methoxyflavone Day + S-Adenosyl-L-homocysteine Day  (cytosol Day)
   Genes: OMT1 [AT5G54160]

985. UDP-glucoronosyl/UDP-glucosyl transferase family protein
   Quercetin Day + UDP-glucose Day => Quercetin 3-O-glucoside Day + UDP Day  (cytosol Day)
   Genes: UGT78D2 [AT5G17050]

986. aspartate aminotransferase, cytoplasmic isozyme 2 / transaminase A (ASP4)
   2-Oxoglutarate_c Day + L-erythro-4-Hydroxyglutamate Day => D-4-Hydroxy-2-oxoglutarate Day + L-Glutamate_c Day  (cytosol Day)

987. gibberellin 20-oxidase
   2-Oxoglutarate_c Day + Gibberellin A53 Day + Oxygen_c Day => CO2_c Day + Gibberellin A44 diacid Day + Succinate_c Day  (cytosol Day)
   Genes: GA20OX1 [AT4G25420] or GA20OX3 [AT5G07200] or GA20OX2 [AT5G51810]

988. leucoanthocyanidin dioxygenase, putative / anthocyanidin synthase, putative
   2-Oxoglutarate_c Day + Leucocyanidin Day + Oxygen_c Day => CO2_c Day + H2O_c Day + Succinate_c Day + Taxifolin Day  (cytosol Day)
   Genes: AT4G22870 or LDOX [AT4G22880]

989. leucoanthocyanidin dioxygenase, putative / anthocyanidin synthase, putative
   2-Oxoglutarate_c Day + Oxygen_c Day + cis-3,4-Leucopelargonidin Day => CO2_c Day + Dihydrokaempferol Day + H2O_c Day + Succinate_c Day  (cytosol Day)
   Genes: AT4G22870 or LDOX [AT4G22880]

990. menaquinone biosynthesis protein-related
   2-Oxoglutarate_c Day + Isochorismate Day => 2-Succinyl-6-hydroxy-2,4-cyclohexadiene-1-carboxylate Day + CO2_c Day + Pyruvate_c Day  (cytosol Day)
   Genes: PHYLLO [AT1G68890]

991. FLS (FLAVONOL SYNTHASE)
   2-Oxoglutarate_c Day + Oxygen_c Day + Pinobanksin Day => CO2_c Day + Galangin Day + H2O_c Day + Succinate_c Day  (cytosol Day)
   Genes: FLS1 [AT5G08640] or FLS3 [AT5G63590]

992. 2-oxoglutarate decarboxylase/ hydro-lyase/ magnesium ion binding / thiamin pyrophosphate binding
   2-Oxoglutarate_c Day + Isochorismate Day => 2-Succinyl-5-enolpyruvyl-6-hydroxy-3-cyclohexene-1-carboxylate Day + CO2_c Day  (cytosol Day)
   Genes: PHYLLO [AT1G68890]

993. F3H (TRANSPARENT TESTA 6); naringenin 3-dioxygenase
   2-Oxoglutarate_c Day + Oxygen_c Day + Pinocembrin Day => CO2_c Day + Pinobanksin Day + Succinate_c Day  (cytosol Day)
   Genes: F3H [AT3G51240]

994. F3H (TRANSPARENT TESTA 6); naringenin 3-dioxygenase
   2-Oxoglutarate_c Day + Liquiritigenin Day + Oxygen_c Day => CO2_c Day + Garbanzol Day + Succinate_c Day  (cytosol Day)
   Genes: F3H [AT3G51240]

995. HPL1 (HYDROPEROXIDE LYASE 1); heme binding / iron ion binding / monooxygenase
   9(S)-HPOT Day => 3,6-Nonadienal Day + 9-Oxononanoic acid Day  (cytosol Day)
   Genes: HPL1 [AT4G15440]

996. LOX3 (Lipoxygenase 3); iron ion binding / lipoxygenase/ metal ion binding / oxidoreductase, acting on single donors with incorporation of molecular oxygen, incorporation of two atoms of oxygen
   Oxygen_c Day + (9Z,12Z,15Z)-Octadecatrienoic acid Day => 13(S)-HPOT Day  (cytosol Day)
   Genes: LOX3 [AT1G17420] or LOX1 [AT1G55020] or LOX6 [AT1G67560] or LOX4 [AT1G72520] or LOX5 [AT3G22400] or LOX2 [AT3G45140]

997. AOS (ALLENE OXIDE SYNTHASE); hydro-lyase/ oxygen binding
   13(S)-HPOT Day => H2O_c Day + (9Z,15Z)-(13S)-12,13-Epoxyoctadeca-9,11,15-trienoic acid Day  (cytosol Day)
   Genes: AOS [AT5G42650]

998. HPL1 (HYDROPEROXIDE LYASE 1); heme binding / iron ion binding / monooxygenase
   13(S)-HPOT Day => 12-Oxo-9(Z)-dodecenoic acid Day + 3-Hexenal Day  (cytosol Day)
   Genes: HPL1 [AT4G15440]

999. protein arginine N-methyltransferase family protein
   L-Histidine Day + S-Adenosyl-L-methionine Day => N(pi)-Methyl-L-histidine Day + S-Adenosyl-L-homocysteine Day  (cytosol Day)
   Genes: AT1G50000 or PRMT1A [AT2G19670] or DIM1A [AT2G47420] or AT3G13180 or PRMT6 [AT3G20020] or AT3G27180 or PRMT7 [AT4G16570] or PRMT11 [AT4G29510] or AT5G57300 or DIM1B [AT5G66360]

1000. histidyl-tRNA synthetase, putative / histidine--tRNA ligase, putative
   ATP_c Day + L-Histidine Day + tRNA(His)_c Day => AMP_c Day + L-Histidyl-tRNA(His)_c Day + Pyrophosphate_c Day  (cytosol Day)
   Genes: AT3G02760 or HRS1 [AT3G46100]

1001. carboxy-lyase
   L-Histidine Day => 1H-Imidazole-4-ethanamine Day + CO2_c Day  (cytosol Day)
   Genes: EMB1075 [AT1G43710]

1002. seryl-tRNA synthetase, putative / serine--tRNA ligase, putative
   ATP_c Day + L-Serine_c Day + tRNA(Ser)_c Day => AMP_c Day + L-Seryl-tRNA(Ser)_c Day + Pyrophosphate_c Day  (cytosol Day)
   Genes: AT5G27470

1003. phosphatidyl serine synthase family protein
   L-Serine_c Day + Phosphatidylethanolamine Day => Ethanolamine Day + Phosphatidylserine Day  (cytosol Day)

1004. phosphatidylserine decarboxylase
   Phosphatidylserine Day => CO2_c Day + Phosphatidylethanolamine Day  (cytosol Day)
   Genes: PSD1 [AT4G16700]

1005. phosphatidylserine synthase 1
   L-Serine_c Day + Phosphatidylcholine Day => Choline Day + Phosphatidylserine Day  (cytosol Day)

1006. peroxidase, putative
   Sinapyl alcohol_c Day => Lignin Day  (cytosol Day)
   Genes: RCI3 [AT1G05260] or PER4 [AT1G14540] or AT1G14550 or AT1G24110 or AT1G30870 or AT1G34510 or AT1G44970 or AT1G49570 or AT1G68850 or AT1G71695 or AT2G18140 or AT2G18150 or AT2G18980 or AT2G22420 or AT2G24800 or AT2G34060 or AT2G37130 or AT2G38380 or AT2G38390 or AT2G39040 or AT2G41480 or AT2G43480 or AT3G01190 or AT3G03670 or AT3G17070 or AT3G21770 or AT3G28200 or PRXCA [AT3G49110] or PRXCB [AT3G49120] or AT3G49960 or Prx37 [AT4G08770] or AT4G08780 or AT4G11290 or AT4G16270 or AT4G17690 or PRXR1 [AT4G21960] or AT4G26010 or AT4G30170 or AT4G31760 or AT4G33420 or AT4G36430 or AT4G37520 or AT4G37530 or PRX52 [AT5G05340] or PA2 [AT5G06720] or AT5G06730 or AT5G14130 or AT5G15180 or AT5G17820 or AT5G19880 or AT5G19890 or RHS18 [AT5G22410] or AT5G24070 or AT5G40150 or PER64 [AT5G42180] or AT5G47000 or AT5G51890 or AT5G58390 or AT5G58400 or AT5G64100 or AT5G64110 or AT5G64120 or AT5G66390 or RHS19 [AT5G67400]

1007. glutamate-1-semialdehyde 2,1-aminomutase 2 (GSA 2) / glutamate-1-semialdehyde aminotransferase 2 (GSA-AT 2)
   (S)-4-Amino-5-oxopentanoate Day => 5-Aminolevulinate Day  (cytosol Day)
   Genes: GSA2 [AT3G48730] or GSA1 [AT5G63570]

1008. porphobilinogen synthase, putative / delta-aminolevulinic acid dehydratase, putative
   2 5-Aminolevulinate Day => 2 H2O_c Day + Porphobilinogen Day  (cytosol Day)
   Genes: hemb2 [AT1G44318] or HEMB1 [AT1G69740]

1009. branched chain alpha-keto acid dehydrogenase E2 subunit (din3)
   Tropine Day => Acetyltropine Day  (cytosol Day)
   Genes: CTF7 [AT4G31400]

1010. glutathione peroxidase, putative
   15(S)-HPETE Day + 2 Glutathione Day => H2O_c Day + Oxidized glutathione Day + (15S)-15-Hydroxy-5,8,11-cis-13-trans-eicosatetraenoate Day  (cytosol Day)
   Genes: GPX8 [AT1G63460] or GPX1 [AT2G25080] or GPX2 [AT2G31570] or GPX4 [AT2G48150] or GPX5 [AT3G63080] or GPX6 [AT4G11600] or GPX7 [AT4G31870]

1011. glutathione S-transferase, putative
   Bromobenzene-3,4-oxide Day + Glutathione Day => 3,4-Dihydro-3-hydroxy-4-S-glutathionyl bromobenzene Day  (cytosol Day)
   Genes: GSTF7 [AT1G02920] or GSTF5 [AT1G02940] or GSTF4 [AT1G02950] or AT1G65820 or GSTF3 [AT2G02930] or GSTU6 [AT2G29440] or GSTU4 [AT2G29460] or GSTU2 [AT2G29480] or GSTU1 [AT2G29490] or GSTF9 [AT2G30860] or GSTF8 [AT2G47730] or GSTF11 [AT3G03190] or GSTU27 [AT3G43800]

1012. glutathione S-transferase, putative
   Bromobenzene-2,3-oxide Day + Glutathione Day => 2,3-Dihydro-2-S-glutathionyl-3-hydroxy bromobenzene Day  (cytosol Day)
   Genes: GSTF7 [AT1G02920] or GSTF5 [AT1G02940] or GSTF4 [AT1G02950] or AT1G65820 or GSTF3 [AT2G02930] or GSTU6 [AT2G29440] or GSTU4 [AT2G29460] or GSTU2 [AT2G29480] or GSTU1 [AT2G29490] or GSTF9 [AT2G30860] or GSTF8 [AT2G47730] or GSTF11 [AT3G03190] or GSTU27 [AT3G43800]

1013. glutathione S-transferase, putative
   Benzo[a]pyrene-4,5-oxide Day + Glutathione Day => 4,5-Dihydro-4-hydroxy-5-S-glutathionyl-benzo[a]pyrene Day  (cytosol Day)
   Genes: GSTF7 [AT1G02920] or GSTF5 [AT1G02940] or GSTF4 [AT1G02950] or AT1G65820 or GSTF3 [AT2G02930] or GSTU6 [AT2G29440] or GSTU4 [AT2G29460] or GSTU2 [AT2G29480] or GSTU1 [AT2G29490] or GSTF9 [AT2G30860] or GSTF8 [AT2G47730] or GSTF11 [AT3G03190] or GSTU27 [AT3G43800]

1014. glutathione S-transferase, putative
   Benzo[a]pyrene-7,8-diol Day + Glutathione Day => 7,8-Dihydro-7-hydroxy-8-S-glutathionyl-benzo[a]pyrene Day + H2O_c Day  (cytosol Day)
   Genes: GSTF7 [AT1G02920] or GSTF5 [AT1G02940] or GSTF4 [AT1G02950] or AT1G65820 or GSTF3 [AT2G02930] or GSTU6 [AT2G29440] or GSTU4 [AT2G29460] or GSTU2 [AT2G29480] or GSTU1 [AT2G29490] or GSTF9 [AT2G30860] or GSTF8 [AT2G47730] or GSTF11 [AT3G03190] or GSTU27 [AT3G43800]

1015. glutathione S-transferase, putative
   2,2-Dichloroacetaldehyde Day + Glutathione Day => S-(2,2-Dichloro-1-hydroxy)ethyl glutathione Day  (cytosol Day)
   Genes: GSTF7 [AT1G02920] or GSTF5 [AT1G02940] or GSTF4 [AT1G02950] or AT1G65820 or GSTF3 [AT2G02930] or GSTU6 [AT2G29440] or GSTU4 [AT2G29460] or GSTU2 [AT2G29480] or GSTU1 [AT2G29490] or GSTF9 [AT2G30860] or GSTF8 [AT2G47730] or GSTF11 [AT3G03190] or GSTU27 [AT3G43800]

1016. glutathione S-transferase, putative
   1,1-Dichloroethylene epoxide Day + Glutathione Day => 2-(S-Glutathionyl)acetyl chloride Day + HCl Day  (cytosol Day)
   Genes: GSTF7 [AT1G02920] or GSTF5 [AT1G02940] or GSTF4 [AT1G02950] or AT1G65820 or GSTF3 [AT2G02930] or GSTU6 [AT2G29440] or GSTU4 [AT2G29460] or GSTU2 [AT2G29480] or GSTU1 [AT2G29490] or GSTF9 [AT2G30860] or GSTF8 [AT2G47730] or GSTF11 [AT3G03190] or GSTU27 [AT3G43800]

1017. glutathione S-transferase, putative
   2-(S-Glutathionyl)acetyl chloride Day + Glutathione Day => 2-(S-Glutathionyl)acetyl glutathione Day + HCl Day  (cytosol Day)
   Genes: GSTF7 [AT1G02920] or GSTF5 [AT1G02940] or GSTF4 [AT1G02950] or AT1G65820 or GSTF3 [AT2G02930] or GSTU6 [AT2G29440] or GSTU4 [AT2G29460] or GSTU2 [AT2G29480] or GSTU1 [AT2G29490] or GSTF9 [AT2G30860] or GSTF8 [AT2G47730] or GSTF11 [AT3G03190] or GSTU27 [AT3G43800]

1018. glutathione S-transferase, putative
   Chloroacetyl chloride Day + Glutathione Day => HCl Day + S-(2-Chloroacetyl)glutathione Day  (cytosol Day)
   Genes: GSTF7 [AT1G02920] or GSTF5 [AT1G02940] or GSTF4 [AT1G02950] or AT1G65820 or GSTF3 [AT2G02930] or GSTU6 [AT2G29440] or GSTU4 [AT2G29460] or GSTU2 [AT2G29480] or GSTU1 [AT2G29490] or GSTF9 [AT2G30860] or GSTF8 [AT2G47730] or GSTF11 [AT3G03190] or GSTU27 [AT3G43800]

1019. glutathione S-transferase, putative
   Glutathione Day + Trichloroethene Day => HCl Day + S-(1,2-Dichlorovinyl)glutathione Day  (cytosol Day)
   Genes: GSTF7 [AT1G02920] or GSTF5 [AT1G02940] or GSTF4 [AT1G02950] or AT1G65820 or GSTF3 [AT2G02930] or GSTU6 [AT2G29440] or GSTU4 [AT2G29460] or GSTU2 [AT2G29480] or GSTU1 [AT2G29490] or GSTF9 [AT2G30860] or GSTF8 [AT2G47730] or GSTF11 [AT3G03190] or GSTU27 [AT3G43800]

1020. glutathione S-transferase, putative
   1,2-Dibromoethane Day + Glutathione Day => Glutathione episulfonium ion Day + 2 Hydrobromic acid Day  (cytosol Day)
   Genes: GSTF7 [AT1G02920] or GSTF5 [AT1G02940] or GSTF4 [AT1G02950] or AT1G65820 or GSTF3 [AT2G02930] or GSTU6 [AT2G29440] or GSTU4 [AT2G29460] or GSTU2 [AT2G29480] or GSTU1 [AT2G29490] or GSTF9 [AT2G30860] or GSTF8 [AT2G47730] or GSTF11 [AT3G03190] or GSTU27 [AT3G43800]

1021. glutathione S-transferase, putative
   2-Bromoacetaldehyde Day + Glutathione Day => Hydrobromic acid Day + S-(Formylmethyl)glutathione Day  (cytosol Day)
   Genes: GSTF7 [AT1G02920] or GSTF5 [AT1G02940] or GSTF4 [AT1G02950] or AT1G65820 or GSTF3 [AT2G02930] or GSTU6 [AT2G29440] or GSTU4 [AT2G29460] or GSTU2 [AT2G29480] or GSTU1 [AT2G29490] or GSTF9 [AT2G30860] or GSTF8 [AT2G47730] or GSTF11 [AT3G03190] or GSTU27 [AT3G43800]

1022. ATGSTF7 (GLUTATHIONE S-TRANSFERASE 11); glutathione transferase
   Aldophosphamide Day + Glutathione Day => 4-Glutathionyl cyclophosphamide Day + H2O_c Day  (cytosol Day)
   Genes: GSTF7 [AT1G02920] or GSTF5 [AT1G02940] or GSTF4 [AT1G02950] or AT1G65820 or GSTF3 [AT2G02930] or GSTU6 [AT2G29440] or GSTU4 [AT2G29460] or GSTU2 [AT2G29480] or GSTU1 [AT2G29490] or GSTF9 [AT2G30860] or GSTF8 [AT2G47730] or GSTF11 [AT3G03190] or GSTU27 [AT3G43800]

1023. tryptophan synthase, alpha subunit, putative
   Indoleglycerol phosphate Day <=> Indole Day + (2R)-2-Hydroxy-3-(phosphonooxy)-propanal_c Day  (cytosol Day)

1024. cystathionine gamma-synthase, chloroplast / O-succinylhomoserine (Thiol)-lyase (CGS)
   Hydrogen sulfide_c Day + O-Acetyl-L-homoserine Day => Acetate_c Day + L-Homocysteine Day  (cytosol Day)

1025. lycopene beta cyclase (LYC)
   Lycopene Day <=> gamma-Carotene Day  (cytosol Day)
   Genes: CYP78A8 [AT1G01190] or CYP86A4 [AT1G01600] or CYP77B1 [AT1G11600] or CYP71A18 [AT1G11610] or CYP71B28 [AT1G13090] or CYP71B29 [AT1G13100] or CYP78A5 [AT1G13710] or CYP71A12 [AT2G30750] or CYP71A13 [AT2G30770] or LYC [AT3G10230] or CYP90D1 [AT3G13730] or CYP71B16 [AT3G26150] or CYP71B17 [AT3G26160] or CYP71B19 [AT3G26170] or CYP71B21 [AT3G26190] or CYP71B22 [AT3G26200] or CYP71B23 [AT3G26210] or CYP71B3 [AT3G26220] or CYP71B24 [AT3G26230] or CYP71B25 [AT3G26270] or CYP71B4 [AT3G26280] or CYP71B26 [AT3G26290] or CYP71B34 [AT3G26300] or CYP71B35 [AT3G26310] or CYP71B36 [AT3G26320] or PAD3 [AT3G26830] or BR6OX2 [AT3G30180] or CYP71B38 [AT3G44250] or BT2 [AT3G48360] or CYP76G1 [AT3G52970] or CYP71B5 [AT3G53280] or CYP71B30P [AT3G53290] or CYP71B31 [AT3G53300] or CYP94D2 [AT3G56630] or DES-1-LIKE [AT4G04930] or CYP71A19 [AT4G13290] or CYP71A20 [AT4G13310] or CYP705A2 [AT4G15350] or CYP705A3 [AT4G15360] or CYP82C4 [AT4G31940] or FAH1 [AT4G36220] or ROT3 [AT4G36380] or CYP81H1 [AT4G37310] or CYP81D5 [AT4G37320] or CYP81D4 [AT4G37330] or CYP81D3 [AT4G37340] or CYP81D2 [AT4G37360] or CYP81D8 [AT4G37370] or CYP81F3 [AT4G37400] or CYP81F4 [AT4G37410] or CYP91A2 [AT4G37430] or CYP84A4 [AT5G04330] or CYP77A9 [AT5G04630] or CYP77A4 [AT5G04660] or CPD [AT5G05690] or CYP78A7 [AT5G09970] or CYP86B1 [AT5G23190] or CYP71A15 [AT5G24950] or CYP71A14 [AT5G24960] or CYP71B11 [AT5G25120] or CYP71B12 [AT5G25130] or CYP71B13 [AT5G25140] or CYP71B14 [AT5G25180] or CYP81D1 [AT5G36220] or BR6OX1 [AT5G38970] or CYP71A16 [AT5G42590] or CYP96A4 [AT5G52320] or LUT2 [AT5G57030] or CYP81F2 [AT5G57220] or CYP71B10 [AT5G57260] or CYP86A1 [AT5G58860]

1026. lycopene epsilon cyclase
   gamma-Carotene Day => alpha-Carotene Day  (cytosol Day)
   Genes: CYP78A8 [AT1G01190] or CYP86A4 [AT1G01600] or CYP77B1 [AT1G11600] or CYP71A18 [AT1G11610] or CYP71B28 [AT1G13090] or CYP71B29 [AT1G13100] or CYP78A5 [AT1G13710] or CYP71A12 [AT2G30750] or CYP71A13 [AT2G30770] or LYC [AT3G10230] or CYP90D1 [AT3G13730] or CYP71B16 [AT3G26150] or CYP71B17 [AT3G26160] or CYP71B19 [AT3G26170] or CYP71B21 [AT3G26190] or CYP71B22 [AT3G26200] or CYP71B23 [AT3G26210] or CYP71B3 [AT3G26220] or CYP71B24 [AT3G26230] or CYP71B25 [AT3G26270] or CYP71B4 [AT3G26280] or CYP71B26 [AT3G26290] or CYP71B34 [AT3G26300] or CYP71B35 [AT3G26310] or CYP71B36 [AT3G26320] or PAD3 [AT3G26830] or BR6OX2 [AT3G30180] or CYP71B38 [AT3G44250] or BT2 [AT3G48360] or CYP76G1 [AT3G52970] or CYP71B5 [AT3G53280] or CYP71B30P [AT3G53290] or CYP71B31 [AT3G53300] or CYP94D2 [AT3G56630] or DES-1-LIKE [AT4G04930] or CYP71A19 [AT4G13290] or CYP71A20 [AT4G13310] or CYP705A2 [AT4G15350] or CYP705A3 [AT4G15360] or CYP82C4 [AT4G31940] or FAH1 [AT4G36220] or ROT3 [AT4G36380] or CYP81H1 [AT4G37310] or CYP81D5 [AT4G37320] or CYP81D4 [AT4G37330] or CYP81D3 [AT4G37340] or CYP81D2 [AT4G37360] or CYP81D8 [AT4G37370] or CYP81F3 [AT4G37400] or CYP81F4 [AT4G37410] or CYP91A2 [AT4G37430] or CYP84A4 [AT5G04330] or CYP77A9 [AT5G04630] or CYP77A4 [AT5G04660] or CPD [AT5G05690] or CYP78A7 [AT5G09970] or CYP86B1 [AT5G23190] or CYP71A15 [AT5G24950] or CYP71A14 [AT5G24960] or CYP71B11 [AT5G25120] or CYP71B12 [AT5G25130] or CYP71B13 [AT5G25140] or CYP71B14 [AT5G25180] or CYP81D1 [AT5G36220] or BR6OX1 [AT5G38970] or CYP71A16 [AT5G42590] or CYP96A4 [AT5G52320] or LUT2 [AT5G57030] or CYP81F2 [AT5G57220] or CYP71B10 [AT5G57260] or CYP86A1 [AT5G58860]

1027. BETA-OHASE 1 (BETA-HYDROXYLASE 1); beta-carotene hydroxylase
   alpha-Carotene Day => Zeinoxanthin Day  (cytosol Day)
   Genes: BETA-OHASE 1 [AT4G25700] or BETA-OHASE 2 [AT5G52570]

1028. LUT1 (LUTEIN DEFICIENT 1); oxygen binding  [SP:tr:Q6TBX7_ARATH]
   Zeinoxanthin Day => Lutein Day  (cytosol Day)
   Genes: LUT1 [AT3G53130]

1029. LUT1 (LUTEIN DEFICIENT 1); oxygen binding  [SP:tr:Q6TBX7_ARATH]
   alpha-Carotene Day => alpha-Cryptoxanthin Day  (cytosol Day)
   Genes: LUT1 [AT3G53130]

1030. BETA-OHASE 1 (BETA-HYDROXYLASE 1); beta-carotene hydroxylase
   alpha-Cryptoxanthin Day => Lutein Day  (cytosol Day)
   Genes: BETA-OHASE 1 [AT4G25700] or BETA-OHASE 2 [AT5G52570]

1031. LYC (LYCOPENE CYCLASE); lycopene beta cyclase
   beta-Zeacarotene Day => 7,8-Dihydro-beta-carotene Day  (cytosol Day)
   Genes: LYC [AT3G10230]

1032. BETA-OHASE 1 (BETA-HYDROXYLASE 1); beta-carotene hydroxylase
   beta-Carotene Day => beta-Cryptoxanthin Day  (cytosol Day)
   Genes: BETA-OHASE 1 [AT4G25700] or BETA-OHASE 2 [AT5G52570]

1033. BETA-OHASE 1 (BETA-HYDROXYLASE 1); beta-carotene hydroxylase
   beta-Cryptoxanthin Day => Zeaxanthin Day  (cytosol Day)
   Genes: BETA-OHASE 1 [AT4G25700] or BETA-OHASE 2 [AT5G52570]

1034. A11/CFI/TT5 (TRANSPARENT TESTA 5); chalcone isomerase
   Pinocembrin chalcone Day => Pinocembrin Day  (cytosol Day)
   Genes: TT5 [AT3G55120] or AT5G66220

1035. S-Adenosyl-L-methionine:3,4-dihydroxy-trans-cinnamate 3-O-methyltransferase
   3,4-Dihydroxy-trans-cinnamate Day + S-Adenosyl-L-methionine Day => Ferulate Day + S-Adenosyl-L-homocysteine Day  (cytosol Day)
   Genes: NF

1036. CYP98A8 (cytochrome P450, family 98, subfamily A, polypeptide 8); oxygen binding
   4-Coumarate Day => 3,4-Dihydroxy-trans-cinnamate Day  (cytosol Day)
   Genes: CYP98A8 [AT1G74540] or CYP98A9 [AT1G74550] or CYP98A3 [AT2G40890]

1037. 4-hydroxyphenylpyruvate dioxygenase (HPD)
   Oxygen_c Day + Phenylpyruvate Day => 2-Hydroxyphenylacetate Day + CO2_c Day  (cytosol Day)
   Genes: PDS1 [AT1G06570]

1038. homogentisate 1,2-dioxygenase
   Homogentisate Day + Oxygen_c Day => 4-Maleylacetoacetate Day  (cytosol Day)

1039. catalase 3 (SEN2)
   2 3-Hydroxyanthranilate Day + 2 Oxygen_c Day => Cinnavalininate Day + 2 H2O2 Day  (cytosol Day)
   Genes: CAT3 [AT1G20620] or CAT1 [AT1G20630] or CAT2 [AT4G35090]

1040. coproporphyrinogen III oxidase, putative / coproporphyrinogenase, putative / coprogen oxidase, putative
   Coproporphyrinogen III Day + Oxygen_c Day => 2 CO2_c Day + 2 H2O_c Day + Protoporphyrinogen IX Day  (cytosol Day)
   Genes: LIN2 [AT1G03475]

1041. protoporphyrinogen oxidase (PPOX)
   3 Oxygen_c Day + 2 Protoporphyrinogen IX Day => 6 H2O_c Day + 2 Protoporphyrin Day  (cytosol Day)
   Genes: PPOX [AT4G01690] or HEMG2 [AT5G14220]

1042. ferrochelatase II
   Fe2+ Day + Protoporphyrin Day => 2 H+_c Day + Heme Day  (cytosol Day)
   Genes: FC1 [AT5G26030]

1043. COX10 (CYTOCHROME C OXIDASE 10); prenyltransferase
   Heme Day => Heme O Day  (cytosol Day)
   Genes: COX10 [AT2G44520]

1044. COX15 (CYTOCHROME C OXIDASE 15)  [SP:Q9FKT8_ARATH]
   Heme O Day => Heme A Day  (cytosol Day)
   Genes: COX15 [AT5G56090]

1045. copper amine oxidase, putative
   N-Methylputrescine Day + Oxygen_c Day => 1-Methylpyrrolinium Day + H2O2 Day + NH3_c Day  (cytosol Day)
   Genes: AT2G42490 or AT3G43670 or AO1 [AT4G14940]

1046. monooxygenase family protein
   2-Hexaprenyl-6-methoxyphenol Day + Oxygen_c Day => 2-Hexaprenyl-6-methoxy-1,4-benzoquinone Day + H2O_c Day  (cytosol Day)
   Genes: CYP98A8 [AT1G74540] or CYP98A9 [AT1G74550] or CYP98A3 [AT2G40890] or AT3G24200 or DWF4 [AT3G50660] or BETA-OHASE 1 [AT4G25700] or BETA-OHASE 2 [AT5G52570]

1047. UbiE/COQ5 methyltransferase family
   2-Hexaprenyl-6-methoxy-1,4-benzoquinone Day + S-Adenosyl-L-methionine Day => 2-Hexaprenyl-3-methyl-6-methoxy-1,4-benzoquinone Day + S-Adenosyl-L-homocysteine Day  (cytosol Day)
   Genes: AT1G50000 or PRMT1A [AT2G19670] or DIM1A [AT2G47420] or AT3G13180 or PRMT6 [AT3G20020] or AT3G27180 or PRMT7 [AT4G16570] or PRMT11 [AT4G29510] or AT5G57300 or DIM1B [AT5G66360]

1048. omega-3 fatty acid desaturase, chloroplast (FAD7) (FADD)
   1,1,1-Trichloro-2,2-bis(4-chlorophenyl)ethane Day + Oxygen_c Day => cis-2,3-Dihydrodiol 1,1,1-Trichloro-2,2-bis(4'-chlorophenyl)ethane Day  (cytosol Day)
   Genes: PDS3 [AT4G14210]

1049. 3-oxoacyl-[acyl-carrier-protein] synthase III, chloroplast / beta-ketoacyl-ACP synthase III / 3-ketoacyl-acyl carrier protein synthase III (KAS III)
   Dodecanoyl-[acyl-carrier protein] Day + Malonyl-[acyl-carrier protein] Day => 3-Oxotetradecanoyl-[acp] Day + CO2_c Day  (cytosol Day)
   Genes: KAS III [AT1G62640] or AT2G04540

1050. 3-oxoacyl-[acyl-carrier-protein] synthase III, chloroplast / beta-ketoacyl-ACP synthase III / 3-ketoacyl-acyl carrier protein synthase III (KAS III)
   Butyryl-[acp] Day + Malonyl-[acyl-carrier protein] Day => 3-Oxohexanoyl-[acp] Day + CO2_c Day  (cytosol Day)
   Genes: KAS III [AT1G62640] or AT2G04540

1051. 3-oxoacyl-[acyl-carrier-protein] synthase III, chloroplast / beta-ketoacyl-ACP synthase III / 3-ketoacyl-acyl carrier protein synthase III (KAS III)
   Hexanoyl-[acp] Day + Malonyl-[acyl-carrier protein] Day => 3-Oxooctanoyl-[acp] Day + CO2_c Day  (cytosol Day)
   Genes: KAS III [AT1G62640] or AT2G04540

1052. 3-oxoacyl-[acyl-carrier-protein] synthase III, chloroplast / beta-ketoacyl-ACP synthase III / 3-ketoacyl-acyl carrier protein synthase III (KAS III)
   Malonyl-[acyl-carrier protein] Day + Octanoyl-[acp] Day => 3-Oxodecanoyl-[acp] Day + CO2_c Day  (cytosol Day)
   Genes: KAS III [AT1G62640] or AT2G04540

1053. 3-oxoacyl-[acyl-carrier-protein] synthase III, chloroplast / beta-ketoacyl-ACP synthase III / 3-ketoacyl-acyl carrier protein synthase III (KAS III)
   Decanoyl-[acp] Day + Malonyl-[acyl-carrier protein] Day => 3-Oxododecanoyl-[acp] Day + CO2_c Day  (cytosol Day)
   Genes: KAS III [AT1G62640] or AT2G04540

1054. 3-oxoacyl-[acyl-carrier-protein] synthase III, chloroplast / beta-ketoacyl-ACP synthase III / 3-ketoacyl-acyl carrier protein synthase III (KAS III)
   Malonyl-[acyl-carrier protein] Day + Tetradecanoyl-[acp] Day => 3-Oxohexadecanoyl-[acp] Day + CO2_c Day  (cytosol Day)
   Genes: KAS III [AT1G62640] or AT2G04540

1055. FAB1 (FATTY ACID BIOSYNTHESIS 1); fatty-acid synthase
   Hexadecanoyl-[acp] Day + Malonyl-[acyl-carrier protein] Day => 3-Oxostearoyl-[acp] Day + CO2_c Day  (cytosol Day)
   Genes: FAB1 [AT1G74960] or AT2G04540

1056. chalcone and stilbene synthase family protein
   p-Coumaroyl-CoA Day => Isoliquiritigenin Day  (cytosol Day)
   Genes: AT1G74470 or AT1G75280 or CER10 [AT3G55360] or PRR2 [AT4G13660]

1057. chalcone-flavanone isomerase / chalcone isomerase (CHI)
   Isoliquiritigenin Day <=> Liquiritigenin Day  (cytosol Day)
   Genes: TT5 [AT3G55120] or AT5G66220

1058. CYP98A8 (cytochrome P450, family 98, subfamily A, polypeptide 8); oxygen binding
   p-Coumaroyl-CoA Day => Caffeoyl-CoA Day  (cytosol Day)
   Genes: CYP98A8 [AT1G74540] or CYP98A9 [AT1G74550] or CYP98A3 [AT2G40890]

1059. isoleucyl-tRNA synthetase, putative / isoleucine--tRNA ligase, putative
   ATP_c Day + L-Isoleucine Day + tRNA(Ile)_c Day => AMP_c Day + L-Isoleucyl-tRNA(Ile)_c Day + Pyrophosphate_c Day  (cytosol Day)
   Genes: AT4G10320

1060. glycosyl transferase family 28 protein
   UDP-N-acetyl-D-glucosamine Day + Undecaprenyl-diphospho-N-acetylmuramoyl-L-alanyl-D-glutamyl-meso-2,6-diaminopimeloyl-D-alanyl-D-alanine Day => UDP Day + Undecaprenyl-diphospho-N-acetylmuramoyl-(N-acetylglucosamine)-L-alanyl-D-glutamyl-meso-2,6-diaminopimeloyl-D-alanyl-D-alanine Day  (cytosol Day)
   Genes: AT1G73740

1061. ethanolamine-phosphate cytidylyltransferase, putative / phosphorylethanolamine transferase, putative / CTP:phosphoethanolamine cytidylyltransferase, putative
   CTP_c Day + (2-Aminoethyl)phosphonate Day => CMP-2-aminoethylphosphonate Day + Pyrophosphate_c Day  (cytosol Day)
   Genes: PECT1 [AT2G38670]

1062. aminoalcoholphosphotransferase (AAPT1)
   CMP-2-aminoethylphosphonate Day + Diacylglycerol Day => CMP Day + Diacylglyceryl-2-aminoethylphosphonate Day  (cytosol Day)
   Genes: AAPT1 [AT1G13560]

1063. chorismate mutase, putative
   Chorismate Day <=> Prephenate Day  (cytosol Day)
   Genes: CM3 [AT1G69370] or CM1 [AT3G29200] or CM2 [AT5G10870]

1064. Prephenate hydro-lyase (decarboxylating)
   Prephenate Day => CO2_c Day + H2O_c Day + Phenylpyruvate Day  (cytosol Day)

1065. isochorismate synthase 1 (ICS1) / isochorismate mutase
   Chorismate Day <=> Isochorismate Day  (cytosol Day)

1066. aminodeoxychorismate synthase
   Chorismate Day + L-Glutamine_c Day => 4-Amino-4-deoxychorismate Day + L-Glutamate_c Day  (cytosol Day)
   Genes: emb1997 [AT2G28880]

1067. aminodeoxychorismate lyase
   4-Amino-4-deoxychorismate Day => 4-Aminobenzoate Day + Pyruvate_c Day  (cytosol Day)
   Genes: ADCL [AT5G57850]

1068. R03066_c_Day
   2-Amino-7,8-dihydro-4-hydroxy-6-(diphosphooxymethyl)pteridine Day + 4-Aminobenzoate Day => Dihydropteroate Day + Pyrophosphate_c Day  (cytosol Day)

1069. riboflavin kinase/FAD synthetase family protein
   ATP_c Day + Riboflavin_c Day => ADP_c Day + FMN Day  (cytosol Day)
   Genes: FMN/FHY [AT4G21470]

1070. pantoate-beta-alanine ligase
   ATP_c Day + (R)-Pantoate Day + beta-Alanine Day => AMP_c Day + Pantothenate Day + Pyrophosphate_c Day  (cytosol Day)
   Genes: PANC [AT5G48840]